Glycine, serine, alanine, and threonine metabolism in Streptococcus pneumoniae 2081685
Subsystem of AGORA2 Streptococcus pneumoniae 2081685, a genome-scale metabolic model of Streptococcus pneumoniae 2081685, version 2.01. It holds 12 reactions and 10 genes.

reaction | equation | compartment | EC | gene rule | PMID
aspartate kinase, irreversible | L-aspartate + ATP -> 4-Phospho-L-aspartate + ADP | cytosol | - | 914138.3.258.peg | -
aspartate-semialdehyde dehydrogenase | L-Aspartate 4-semialdehyde + NADP+ + phosphate <-> 4-Phospho-L-aspartate + H+ + NADPH | cytosol | 1.2.1.11 | 914138.3.810_2.peg | -
Choline sulfate sulfohydrolase | Choline sulfate + H2O -> Choline + H+ + sulfate | cytosol | 3.1.6.6 | AMCSP10_RS10895 | -
homoserine dehydrogenase (NADH) | L-homoserine + NAD+ <-> L-Aspartate 4-semialdehyde + H+ + NADH | cytosol | 1.1.1.3 | 914138.3.1207.peg | -
homoserine dehydrogenase (NADPH) | L-homoserine + NADP+ <-> L-Aspartate 4-semialdehyde + H+ + NADPH | cytosol | 1.1.1.3 | 914138.3.1207.peg | -
homoserine kinase | ATP + L-homoserine -> ADP + H+ + O-phosphonato-L-homoserine(2-) | cytosol | 2.7.1.39 | 914138.3.1206_6.peg | -
Threonine Synthase | H2O + O-phosphonato-L-homoserine(2-) -> phosphate + L-threonine | cytosol | 4.2.3.1 | 914138.3.1834.peg | -
L-Threonine Deaminase | L-threonine -> 2-Oxobutanoate + Ammonium | cytosol | 4.3.1.19 | 914138.3.293_1.peg | -
3-Phospho-D-glycerateNAD+ 2-oxidoreductase | 3-Phospho-D-glycerate + NAD+ <-> 3-phosphonatooxypyruvate(3-) + H+ + NADH | cytosol | 1.1.1.95 | - | -
Phosphoserine Transaminase | 3-phosphonatooxypyruvate(3-) + L-glutamate -> 2-Oxoglutarate + O-Phospho-L-serine | cytosol | 2.6.1.52 | - | -
Phosphoserine Phosphatase (L-Serine) | H2O + O-Phospho-L-serine -> phosphate + L-serine | cytosol | 3.1.3.3 | 914138.3.1018_4.peg or 914138.3.1019_4.peg | -
Glycine Hydroxymethyltransferase, Reversible | L-serine + 5,6,7,8-Tetrahydrofolate <-> Glycine + H2O + 5,10-Methylenetetrahydrofolate | cytosol | 2.1.2.1 | 914138.3.820.peg | -

Genes: 914138.3.810_2.peg, 914138.3.258.peg, AMCSP10_RS10895, 914138.3.820.peg, 914138.3.1207.peg, 914138.3.1206_6.peg, 914138.3.1018_4.peg, 914138.3.1019_4.peg, 914138.3.293_1.peg, 914138.3.1834.peg